Pathway: Cyanoamino acid metabolism - Staphylococcus aureus subsp. aureus ST228/16125 (MRSA)
KEGG pathway sauw00460
Organism: Staphylococcus aureus subsp. aureus ST228/16125 (MRSA) (Prokaryotes > Bacteria > Bacilli > Staphylococcus)
Projected from a reference pathway through KEGG orthologs, so not all of it need apply to this organism.
Class: Metabolism > Metabolism of other amino acids

Reactions:
* L-Asparagine => L-Aspartate. L-Asparagine + H2O <=> L-Aspartate + Ammonia (R00485, EC 3.5.1.1). Catalysed by L-asparaginase: ansA (SAI5S5_1010660).
* 3-Cyano-L-alanine => gamma-Glutamyl-beta-cyanoalanine. 3-Cyano-L-alanine + L-Glutamate <=> gamma-Glutamyl-beta-cyanoalanine + H2O (R03970, EC 2.3.2.2). Catalysed by gamma-glutamyltranspeptidase / glutathione hydrolase: SAI5S5_1001550.
* 3-Aminopropiononitrile => gamma-Glutamyl-beta-aminopropiononitrile. 3-Aminopropiononitrile + L-Glutamate <=> gamma-Glutamyl-beta-aminopropiononitrile + H2O (R03971, EC 2.3.2.2). Catalysed by gamma-glutamyltranspeptidase / glutathione hydrolase: SAI5S5_1001550.
* Glycine <=> L-Serine. 5,10-Methylenetetrahydrofolate + Glycine + H2O <=> Tetrahydrofolate + L-Serine (R00945, EC 2.1.2.1). Catalysed by glycine hydroxymethyltransferase: glyA (SAI5S5_1015510).
